tarmodelspmobe (hongzhonglu/AlphaGEM): Transport [vm, ce]
Organism: an organism or community that the file does not name
8 reactions.

1. 1-phosphatidyl-1D-myo-inositol 3,5-bisphosphate (1-16:0, 2-16:1) transport, vacuolar membrane-cell envelope (r_3949)
   1-phosphatidyl-1D-myo-inositol 3,5-bisphosphate (1-16:0, 2-16:1) [vm] ⇌ 1-phosphatidyl-1D-myo-inositol 3,5-bisphosphate (1-16:0, 2-16:1) [ce]

2. 1-phosphatidyl-1D-myo-inositol 3,5-bisphosphate (1-16:1, 2-16:1) transport, vacuolar membrane-cell envelope (r_3950)
   1-phosphatidyl-1D-myo-inositol 3,5-bisphosphate (1-16:1, 2-16:1) [vm] ⇌ 1-phosphatidyl-1D-myo-inositol 3,5-bisphosphate (1-16:1, 2-16:1) [ce]

3. 1-phosphatidyl-1D-myo-inositol 3,5-bisphosphate (1-18:0, 2-16:1) transport, vacuolar membrane-cell envelope (r_3951)
   1-phosphatidyl-1D-myo-inositol 3,5-bisphosphate (1-18:0, 2-16:1) [vm] ⇌ 1-phosphatidyl-1D-myo-inositol 3,5-bisphosphate (1-18:0, 2-16:1) [ce]

4. 1-phosphatidyl-1D-myo-inositol 3,5-bisphosphate (1-18:1, 2-16:1) transport, vacuolar membrane-cell envelope (r_3952)
   1-phosphatidyl-1D-myo-inositol 3,5-bisphosphate (1-18:1, 2-16:1) [vm] ⇌ 1-phosphatidyl-1D-myo-inositol 3,5-bisphosphate (1-18:1, 2-16:1) [ce]

5. 1-phosphatidyl-1D-myo-inositol 3,5-bisphosphate (1-16:0, 2-18:1) transport, vacuolar membrane-cell envelope (r_3953)
   1-phosphatidyl-1D-myo-inositol 3,5-bisphosphate (1-16:0, 2-18:1) [vm] ⇌ 1-phosphatidyl-1D-myo-inositol 3,5-bisphosphate (1-16:0, 2-18:1) [ce]

6. 1-phosphatidyl-1D-myo-inositol 3,5-bisphosphate (1-16:1, 2-18:1) transport, vacuolar membrane-cell envelope (r_3954)
   1-phosphatidyl-1D-myo-inositol 3,5-bisphosphate (1-16:1, 2-18:1) [vm] ⇌ 1-phosphatidyl-1D-myo-inositol 3,5-bisphosphate (1-16:1, 2-18:1) [ce]

7. 1-phosphatidyl-1D-myo-inositol 3,5-bisphosphate (1-18:0, 2-18:1) transport, vacuolar membrane-cell envelope (r_3955)
   1-phosphatidyl-1D-myo-inositol 3,5-bisphosphate (1-18:0, 2-18:1) [vm] ⇌ 1-phosphatidyl-1D-myo-inositol 3,5-bisphosphate (1-18:0, 2-18:1) [ce]

8. 1-phosphatidyl-1D-myo-inositol 3,5-bisphosphate (1-18:1, 2-18:1) transport, vacuolar membrane-cell envelope (r_3956)
   1-phosphatidyl-1D-myo-inositol 3,5-bisphosphate (1-18:1, 2-18:1) [vm] ⇌ 1-phosphatidyl-1D-myo-inositol 3,5-bisphosphate (1-18:1, 2-18:1) [ce]